One subsystem of AGORA2 Escherichia coli P0305260 12, a genome-scale metabolic model of Escherichia coli P0305260 12, version 2.01: 24 reactions and 19 genes.

reaction | equation | compartment | EC | gene rule | PMID
4-amino-4-deoxychorismate synthase | chorismate + L-glutamine -> 4-amino-4-deoxychorismate + L-glutamate | cytosol | 2.6.1.85 | 1116086.3.1944_22.peg or 1116086.3.3583_21.peg | -
4-aminobenzoate synthase | 4-amino-4-deoxychorismate -> 4-Aminobenzoate + H+ + Pyruvate | cytosol | 4.1.3.38 | 1116086.3.1118.peg | -
dihydropteroate synthase | 2-Amino-4-hydroxy-6-hydroxymethyl-7,8-dihydropteridine + 4-Aminobenzoate -> Dihydropteroate + H2O | cytosol | 2.5.1.15 | ECP030526012_RS17210 | -
dihydrofolate synthase | ATP + Dihydropteroate + L-glutamate -> ADP + 7,8-Dihydrofolate + H+ + phosphate | cytosol | 6.3.2.12 | 1116086.3.2530_11_19.peg | -
dihydrofolate reductase | 7,8-Dihydrofolate + NADP+ <-> Folate + NADPH | cytosol | 1.5.1.3 | ECP030526012_RS08820 or ECP030526012_RS00180 | -
Dihydrofolate Reductase | 7,8-Dihydrofolate + H+ + NADPH <-> NADP+ + 5,6,7,8-Tetrahydrofolate | cytosol | 1.5.1.3 | 1116086.3.34_12.peg | -
TetrahydrofolateL-glutamate gamma-ligase (ADP-forming) | ATP + L-glutamate + 5,6,7,8-Tetrahydrofolate -> ADP + H+ + phosphate + Tetrahydrofolyl-[Glu](2) | cytosol | 6.3.2.17 | 1116086.3.2530_11_19.peg | -
dihydropteroate synthase | 2-Amino-4-hydroxy-6-hydroxymethyl-7,8-dihydropteridine diphosphate + 4-Aminobenzoate -> Dihydropteroate + Diphosphate | cytosol | 2.5.1.15 | 1116086.3.3410.peg | -
Folylpolyglutamate Synthetase (10Fthf) | 10-Formyltetrahydrofolate + ATP + 4 L-glutamate -> 10-formyltetrahydrofolate-[Glu](5) + ADP + 3 H2O + H+ + phosphate | cytosol | 6.3.2.17 | ECP030526012_RS12865 and ECP030526012_RS12865 | -
alkaline phosphatase (Dihydroneopterin) | 7,8-dihydroneopterin 3-triphosphate(4-) + 3 H2O -> Dihydroneopterin + 2 H+ + 3 phosphate | cytosol | 3.1.3.1 | ECP030526012_RS01890 | -
dihydroneopterin aldolase | Dihydroneopterin -> 2-Amino-4-hydroxy-6-hydroxymethyl-7,8-dihydropteridine + glycolaldehyde | cytosol | 4.1.2.25 | 1116086.3.3282_7.peg | -
2-amino-4-hydroxy-6-hydroxymethyldihydropteridine diphosphokinase | 2-Amino-4-hydroxy-6-hydroxymethyl-7,8-dihydropteridine + ATP -> 2-Amino-4-hydroxy-6-hydroxymethyl-7,8-dihydropteridine diphosphate + AMP + H+ | cytosol | 2.7.6.3 | 1116086.3.133.peg | -
Meso-diaminopimelate D-dehydrogenase | meso-2,6-Diaminoheptanedioate + H2O + NADP+ <-> H+ + L-2-Amino-6-oxopimelate + NADPH + Ammonium | cytosol | 1.4.1.16 | 1116086.3.3033.peg | -
Dihydroneopterin triphosphate pyrophosphatase | 7,8-dihydroneopterin 3-triphosphate(4-) + H2O -> Dihydroneopterin monophosphate + H+ + Diphosphate | cytosol | 3.6.1.- | - | -
Dihydroneopterin monophosphate dephosphorylase | Dihydroneopterin monophosphate + H2O -> Dihydroneopterin + phosphate | cytosol | 3.6.1.- | - | -
5-Formethyltetrahydrofolate Cyclo-Ligase | 5-formyltetrahydrofolate(2-) + ATP -> ADP + 5,10-Methenyltetrahydrofolate + phosphate | cytosol | 6.3.3.2 | ECP030526012_RS15780 | -
Methenyltetrahydrofolate Cyclohydrolase | H2O + 5,10-Methenyltetrahydrofolate <-> 10-Formyltetrahydrofolate + H+ | cytosol | 3.5.4.9 | ECP030526012_RS02625 and ECP030526012_RS02625 | -
formyltetrahydrofolate deformylase | 10-Formyltetrahydrofolate + H2O -> Formate + H+ + 5,6,7,8-Tetrahydrofolate | cytosol | 3.5.1.10 | ECP030526012_RS06295 | -
Methylenetetrahydrofolate Dehydrogenase (NADP) | 5,10-Methylenetetrahydrofolate + NADP+ <-> 5,10-Methenyltetrahydrofolate + NADPH | cytosol | 1.5.1.5 | ECP030526012_RS02625 and ECP030526012_RS02625 | -
methylenetetrahydrofolate reductase NADPH2 | 5-Methyltetrahydrofolate + NADP+ <-> 2 H+ + 5,10-Methylenetetrahydrofolate + NADPH | cytosol | 1.5.1.20 | ECP030526012_RS21185 | -
GTP 7, 8-8, 9-Dihydrolase | GTP + H2O -> Formamidopyrimidine nucleoside triphosphate | cytosol | 3.5.4.16 | ECP030526012_RS12010 | -
Formamidopyrimidine Nucleoside Triphosphate 7, 8-8, 9-Dihydrolase | Formamidopyrimidine nucleoside triphosphate + H2O -> 2,5-Diaminopyrimidine nucleoside triphosphate + Formate + H+ | cytosol | 3.5.4.16 | ECP030526012_RS12010 | -
GTP 7, 8-8, 9-Dihydrolase | 2,5-Diaminopyrimidine nucleoside triphosphate -> 2,5-Diamino-6-(5-triphosphoryl-3,4-trihydroxy-2-oxopentyl)- amino-4-oxopyrimidine | cytosol | 3.5.4.16 | ECP030526012_RS12010 | -
2-Amino-4-Hydroxy-6- (Erythro-1, 2, 3-Trihydroxypropyl) Dihydropteridine Triphosphate 7, 8-8, 9-Dihydrolase | 7,8-dihydroneopterin 3-triphosphate(4-) + H2O -> 2,5-Diamino-6-(5-triphosphoryl-3,4-trihydroxy-2-oxopentyl)- amino-4-oxopyrimidine | cytosol | 3.5.4.16 | ECP030526012_RS12010 | -

Subsystem: Folate metabolism